Pyrimidine synthesis in Streptococcus agalactiae GB00174
Subsystem of AGORA2 Streptococcus agalactiae GB00174, a genome-scale metabolic model of Streptococcus agalactiae GB00174, version 2.01. It holds 22 reactions and 21 genes.

reaction | equation | compartment | EC | gene rule | PMID
Carbamoyl-Phosphate Synthase (Glutamine-Hydrolysing) | 2 ATP + L-glutamine + H2O + Bicarbonate → 2 ADP + Carbamoyl phosphate + L-glutamate + 2 H+ + phosphate | cytosol | 6.3.5.5 | 1154904.3.1338_4.peg or 1154904.3.1339_1.peg or 1154904.3.237_4.peg or 1154904.3.238_1.peg | -
aspartate carbamoyltransferase | L-aspartate + Carbamoyl phosphate → N-Carbamoyl-L-aspartate + H+ + phosphate | cytosol | 2.1.3.2 | 1154904.3.236_5.peg | -
Dihydroorotase | (S)-dihydroorotate + H2O ⇌ N-Carbamoyl-L-aspartate + H+ | cytosol | 3.5.2.3 | 1154904.3.1588_6.peg or 1154904.3.235_6.peg or 1154904.3.590_6.peg | -
CTP Synthase (Glutamine) | ATP + L-glutamine + H2O + UTP → ADP + CTP + L-glutamate + 2 H+ + phosphate | cytosol | 6.3.4.2 | 1154904.3.947_19.peg | -
Fumarate dependent DHORD | (S)-dihydroorotate + Fumarate → Orotate + Succinate | cytosol | 1.3.98.1 | 1154904.3.1995_9.peg | -
Orotidine-5-phosphate pyrophosphate phosphoribosyltransferase | Orotate + 5-Phospho-alpha-D-ribose 1-diphosphate → Orotidine 5-phosphate + Diphosphate | cytosol | 2.4.2.10 | 1154904.3.234_13.peg | -
Orotidine-5-Phosphate Decarboxylase | H+ + Orotidine 5-phosphate → CO2 + UMP | cytosol | 4.1.1.23 | 1154904.3.233_14.peg | -
Uridine Kinase (ATP:Uridine) | ATP + Uridine → ADP + H+ + UMP | cytosol | 2.7.1.213, 2.7.1.48 | SAG0313_RS119240 or udk | -
cytidine kinase (dCTP:Cytidine) | Cytidine + dCTP → CMP + dCDP + H+ | cytosol | 2.7.1.48 | SAG0313_RS119240 | -
cytidine kinase (dUTP:Cytidine) | Cytidine + dUTP → CMP + dUDP + H+ | cytosol | 2.7.1.48 | SAG0313_RS119240 | -
cytidine kinase (dATP:Cytidine) | Cytidine + dATP → CMP + dADP + H+ | cytosol | 2.7.1.48 | SAG0313_RS119240 | -
cytidine kinase (dGTP:Cytidine) | Cytidine + dGTP → CMP + dGDP + H+ | cytosol | 2.7.1.48 | SAG0313_RS119240 | -
cytidine kinase (dTTP:Cytidine) | Cytidine + dTTP → CMP + dTDP + H+ | cytosol | 2.7.1.48 | SAG0313_RS119240 | -
uridine kinase (GTP:Uridine) | GTP + Uridine → GDP + H+ + UMP | cytosol | 2.7.1.48 | SAG0313_RS119240 or udk | -
uridine kinase (ITP:Uridine) | ITP(3-) + Uridine → H+ + IDP(3-) + UMP | cytosol | 2.7.1.48 | SAG0313_RS119240 or udk | -
uridine kinase (UTP:Uridine) | Uridine + UTP → H+ + UDP + UMP | cytosol | 2.7.1.48 | SAG0313_RS119240 | -
uridine kinase (dCTP:Uridine) | dCTP + Uridine → dCDP + H+ + UMP | cytosol | 2.7.1.48 | SAG0313_RS119240 | -
uridine kinase (dUTP:Uridine) | dUTP + Uridine → dUDP + H+ + UMP | cytosol | 2.7.1.48 | SAG0313_RS119240 | -
uridine kinase (dATP:Uridine) | dATP + Uridine → dADP + H+ + UMP | cytosol | 2.7.1.48 | SAG0313_RS119240 | -
uridine kinase (dGTP:Uridine) | dGTP + Uridine → dGDP + H+ + UMP | cytosol | 2.7.1.48 | SAG0313_RS119240 | -
uridine kinase (dTTP:Uridine) | dTTP + Uridine → dTDP + H+ + UMP | cytosol | 2.7.1.48 | SAG0313_RS119240 | -
yUMP synthetase | alpha-D-Ribose 5-phosphate + uracil ⇌ H2O + Pseudouridine 5-phosphate | cytosol | 4.2.1.70 | (SAG0313_RS116410 and SAG0313_RS117885) or (SAG0313_RS114445 and unknown genes and (SAG0313_RS114210 or WP_001222206.1) and (SAG0313_RS112610 or SAG0313_RS114965)) | -